Pathway: Thiamine metabolism - Yersinia pseudotuberculosis 1
KEGG pathway ypc00730
Organism: Yersinia pseudotuberculosis 1 (Prokaryotes > Bacteria > Enterobacteria > Yersinia)
Projected from a reference pathway through KEGG orthologs, so not all of it need apply to this organism.
Class: Metabolism > Metabolism of cofactors and vitamins

[Thiamine biosynthesis, prokaryotes, AIR (+ DXP/tyrosine) => TMP/TPP (module M00127, complete in this genome)]
1. Sulfur-carrier protein => Adenylyl-[sulfur-carrier protein]. Sulfur-carrier protein + ATP <=> Adenylyl-[sulfur-carrier protein] + Diphosphate (R07459, EC 2.7.7.73). Catalysed by sulfur carrier protein ThiS adenylyltransferase: BZ23_3927.
2. Adenylyl-[sulfur-carrier protein] => Thiocarboxy-[sulfur-carrier protein]. [Enzyme]-S-sulfanylcysteine + Adenylyl-[sulfur-carrier protein] + Reduced acceptor <=> AMP + Thiocarboxy-[sulfur-carrier protein] + [Enzyme]-cysteine + Acceptor (R07461, EC 2.8.1.4). Catalysed by tRNA uracil 4-sulfurtransferase: thiI (BZ23_463).
3. New starting compound: L-Tyrosine => Iminoglycine. L-Tyrosine + S-Adenosyl-L-methionine + Reduced acceptor <=> Iminoglycine + 4-Cresol + 5'-Deoxyadenosine + L-Methionine + Acceptor (R10246, EC 4.1.99.19). Catalysed by 2-iminoacetate synthase: thiH (BZ23_3924).
4. 1-Deoxy-D-xylulose 5-phosphate + Iminoglycine + Thiocarboxy-[sulfur-carrier protein] => 2-[(2R,5Z)-2-Carboxy-4-methylthiazol-5(2H)-ylidene]ethyl phosphate. 1-Deoxy-D-xylulose 5-phosphate + Iminoglycine + Thiocarboxy-[sulfur-carrier protein] <=> 2-[(2R,5Z)-2-Carboxy-4-methylthiazol-5(2H)-ylidene]ethyl phosphate + Sulfur-carrier protein + 2 H2O (R10247, EC 2.8.1.10). Catalysed by thiazole synthase: BZ23_3925.
5. 2-[(2R,5Z)-2-Carboxy-4-methylthiazol-5(2H)-ylidene]ethyl phosphate => 2-(2-Carboxy-4-methylthiazol-5-yl)ethyl phosphate. Reaction R09977. No gene is listed for this step.
6. New starting compound: Aminoimidazole ribotide => 4-Amino-2-methyl-5-(phosphooxymethyl)pyrimidine. Aminoimidazole ribotide + S-Adenosyl-L-methionine <=> 4-Amino-2-methyl-5-(phosphooxymethyl)pyrimidine + 5'-Deoxyadenosine + L-Methionine + Formate + CO (R03472, EC 4.1.99.17). Catalysed by phosphomethylpyrimidine synthase: thiC (BZ23_3929).
7. 4-Amino-2-methyl-5-(phosphooxymethyl)pyrimidine => 4-Amino-5-hydroxymethyl-2-methylpyrimidine diphosphate. ATP + 4-Amino-2-methyl-5-(phosphooxymethyl)pyrimidine <=> ADP + 4-Amino-5-hydroxymethyl-2-methylpyrimidine diphosphate (R04509, EC 2.7.4.7). Catalysed by hydroxymethylpyrimidine/phosphomethylpyrimidine kinase: thiD (BZ23_2411).
8. 4-Amino-5-hydroxymethyl-2-methylpyrimidine diphosphate + 2-(2-Carboxy-4-methylthiazol-5-yl)ethyl phosphate => Thiamin monophosphate. 4-Amino-5-hydroxymethyl-2-methylpyrimidine diphosphate + 2-(2-Carboxy-4-methylthiazol-5-yl)ethyl phosphate <=> Thiamin monophosphate + Diphosphate + CO2 (R10712, EC 2.5.1.3). Catalysed by thiamine-phosphate pyrophosphorylase: thiE (BZ23_3928).
9. Thiamin monophosphate => Thiamin diphosphate. ATP + Thiamin monophosphate <=> ADP + Thiamin diphosphate (R00617, EC 2.7.4.16). Catalysed by thiamine-monophosphate kinase: thiL (BZ23_458).

[Thiamine salvage pathway, HMP/HET => TMP (module M00899, partly present)]
1. 5-(2-Hydroxyethyl)-4-methylthiazole => 4-Methyl-5-(2-phosphooxyethyl)thiazole. Reaction R04448. No gene is listed for this step.
2. New starting compound: 4-Amino-5-hydroxymethyl-2-methylpyrimidine => 4-Amino-2-methyl-5-(phosphooxymethyl)pyrimidine. ATP + 4-Amino-5-hydroxymethyl-2-methylpyrimidine <=> ADP + 4-Amino-2-methyl-5-(phosphooxymethyl)pyrimidine (R03471, EC 2.7.1.49). Catalysed by hydroxymethylpyrimidine/phosphomethylpyrimidine kinase: thiD.
3. 4-Amino-2-methyl-5-(phosphooxymethyl)pyrimidine => 4-Amino-5-hydroxymethyl-2-methylpyrimidine diphosphate. Reaction R04509 (thiD), as in step 7 of module M00127.
4. 4-Amino-5-hydroxymethyl-2-methylpyrimidine diphosphate + 4-Methyl-5-(2-phosphooxyethyl)thiazole => Thiamin monophosphate. 4-Amino-5-hydroxymethyl-2-methylpyrimidine diphosphate + 4-Methyl-5-(2-phosphooxyethyl)thiazole <=> Diphosphate + Thiamin monophosphate (R03223, EC 2.5.1.3). Catalysed by thiamine-phosphate pyrophosphorylase: thiE.

[Further reactions]
  Thiamin monophosphate => Thiamine. Thiamin monophosphate + H2O <=> Thiamine + Orthophosphate (R02135, EC 3.1.3.1, 3.1.3.100). Catalysed by alkaline phosphatase: BZ23_1788; ribosome biogenesis GTPase / thiamine phosphate phosphatase: rsgA (BZ23_4057).
  Thiamin diphosphate => Thiamin monophosphate. Thiamin diphosphate + H2O <=> Thiamin monophosphate + Orthophosphate (R00615, EC 3.6.1.-). Catalysed by ribosome biogenesis GTPase / thiamine phosphate phosphatase: rsgA.
  Thiamin diphosphate => Thiamin triphosphate. Thiamin diphosphate + ADP <=> Thiamin triphosphate + AMP (R11319, EC 2.7.4.3). Catalysed by adenylate kinase: adk (BZ23_515).
  Thiamine => Thiamin monophosphate. ATP + Thiamine <=> ADP + Thiamin monophosphate (R02134, EC 2.7.1.89). Catalysed by thiamine kinase: thiK (BZ23_2028).
  D-Glyceraldehyde 3-phosphate + Pyruvate => 1-Deoxy-D-xylulose 5-phosphate. Pyruvate + D-Glyceraldehyde 3-phosphate <=> 1-Deoxy-D-xylulose 5-phosphate + CO2 (R05636, EC 2.2.1.7). Catalysed by 1-deoxy-D-xylulose-5-phosphate synthase: dxs (BZ23_460).
  [Enzyme]-cysteine + L-Cysteine => [Enzyme]-S-sulfanylcysteine. [Enzyme]-cysteine + L-Cysteine <=> [Enzyme]-S-sulfanylcysteine + L-Alanine (R07460, EC 2.8.1.7). Catalysed by cysteine desulfurase: BZ23_1630, iscS (BZ23_2443).

[Modules complete in this genome]
  Thiamine biosynthesis, prokaryotes, AIR (+ DXP/tyrosine) => TMP/TPP (M00127)
